One subsystem of 374_genome (pavan-kumar-s/community_modelling), a genome-scale metabolic model of an organism or community that the file does not name: 6 reactions and 1 gene.

- H2O + NAD + p-Hydroxybenzaldehyde <-> 2 H+ + NADH + 4-Hydroxybenzoate in the cytosol. 4-hydroxybenzaldehyde:NAD+ oxidoreductase (EC 1.2.1.28), encoded by NODE_2_489650_488361.
- H2O + NAD + Benzaldehyde <-> 2 H+ + NADH + Benzoate in the cytosol. Benzaldehyde:NAD+ oxidoreductase (EC 1.2.1.28), encoded by NODE_2_489650_488361.
- H2O + NADP + p-Tolualdehyde <-> 2 H+ + NADPH + Toluate in the cytosol. p-Methylbenzaldehyde:NADP+ oxidoreductase (EC 1.2.1.7), encoded by NODE_2_489650_488361.
- H2O + NADP + o-Tolualdehyde <-> 2 H+ + NADPH + o-Toluate in the cytosol. rxn03934 (EC 1.2.1.7), encoded by NODE_2_489650_488361.
- H2O + NADP + m-Tolualdehyde <-> 2 H+ + NADPH + m-toluate in the cytosol. rxn03935 (EC 1.2.1.7), encoded by NODE_2_489650_488361.
- H2O + NAD + 3-Hydroxybenzaldehyde <-> 2 H+ + NADH + 3-Hydroxybenzoate in the cytosol. 3-hydroxybenzaldehyde:NAD+ oxidoreductase (EC 1.2.1.28), encoded by NODE_2_489650_488361.

Subsystem: benzoate biosynthesis II (CoA-independent, non-beta-oxidative)